One carbon pool by folate in Companilactobacillus versmoldensis DSM 14857 = KCTC 3814
Subsystem of Lactobacillus versmoldensis DSM 14857 = KCTC 3814 (Tjmoutinho/Lactobacillus), a genome-scale metabolic model of Companilactobacillus versmoldensis DSM 14857 = KCTC 3814. It holds 11 reactions and 8 genes.
The model file names no subsystems; reactions are grouped by the subsystem or pathway that their identifiers have in BiGG, VMH, KEGG or MetaCyc, so a group may be only a fragment of its pathway.

1. 5-methyltetrahydrofolate:NADP+ oxidoreductase (rxn00910_c), EC 1.5.1.20
   NADP + 5-Methyltetrahydrofolate <-> NADPH + H+ + 5-10-Methylenetetrahydrofolate  (cytosol)
   Genes: 1423815_._3_._peg_._650 or 1423815_._3_._peg_._651

2. 5,10-methylenetetrahydrofolate:NADP+ oxidoreductase (rxn00907_c), EC 1.5.1.5
   NADP + 5-10-Methylenetetrahydrofolate <-> NADPH + 5-10-Methenyltetrahydrofolate  (cytosol)
   Genes: 1423815_._3_._peg_._73 and 1423815_._3_._peg_._73

3. 5,10-Methenyltetrahydrofolate 5-hydrolase(decyclizing) (rxn01211_c), EC 3.5.4.9
   H2O + 5-10-Methenyltetrahydrofolate <-> H+ + 10-Formyltetrahydrofolate  (cytosol)
   Genes: 1423815_._3_._peg_._237 or (1423815_._3_._peg_._73 and 1423815_._3_._peg_._73)

4. Formate:tetrahydrofolate ligase (ADP-forming) (rxn00690_c), EC 6.3.4.3
   ATP + Formate + Tetrahydrofolate <-> ADP + Phosphate + 10-Formyltetrahydrofolate  (cytosol)
   Genes: 1423815_._3_._peg_._237

5. rxn03005 (rxn03005_c), EC 2.1.2.2
   2 H+ + Tetrahydrofolate + N-Formyl-GAR <-> H2O + 5-10-Methenyltetrahydrofolate + GAR  (cytosol)
   Genes: 1423815_._3_._peg_._116

6. S-Aminomethyldihydrolipoylprotein:(6S)-tetrahydrofolate aminomethyltransferase (ammonia-forming) (rxn01652_c), EC 2.1.2.10
   H2O + 5-10-Methenyltetrahydrofolate <-> H+ + 5-Formyltetrahydrofolate  (cytosol)
   Genes: 1423815_._3_._peg_._116

7. 5-Formyltetrahydrofolate:L-glutamate N-formiminotransferase (rxn02283_c), EC 2.1.2.5
   L-Glutamate + 5-Formyltetrahydrofolate <-> H+ + Tetrahydrofolate + N-Formyl-L-glutamate  (cytosol)
   Genes: 1423815_._3_._peg_._83

8. 5,6,7,8-Tetrahydrofolate:NADP+ oxidoreductase (rxn00686_c), EC 1.5.1.3
   NADP + Tetrahydrofolate <-> NADPH + H+ + Dihydrofolate  (cytosol)
   Genes: 1423815_._3_._peg_._749

9. Dihydrofolate:NADP+ oxidoreductase (rxn01602_c), EC 1.5.1.3
   NADP + Dihydrofolate <-> NADPH + H+ + Folate  (cytosol)
   Genes: 1423815_._3_._peg_._749

10. 5-Formyltetrahydrofolate cyclo-ligase (ADP-forming) (rxn01653_c), EC 6.3.3.2
   ATP + 5-Formyltetrahydrofolate -> ADP + Phosphate + 5-10-Methenyltetrahydrofolate  (cytosol)
   Genes: 1423815_._3_._peg_._1613

11. 5-methyltetrahydrofolate:NAD+ oxidoreductase (rxn04954_c), EC 1.5.1.20
   NAD + 5-Methyltetrahydrofolate <-> NADH + H+ + 5-10-Methylenetetrahydrofolate  (cytosol)
   Genes: 1423815_._3_._peg_._650 or 1423815_._3_._peg_._651

Genes: 1423815_._3_._peg_._650, 1423815_._3_._peg_._651, 1423815_._3_._peg_._73, 1423815_._3_._peg_._83, 1423815_._3_._peg_._237, 1423815_._3_._peg_._1613, 1423815_._3_._peg_._116, 1423815_._3_._peg_._749